# Phospholipid Biosynthesis CL(18:1(9Z)/19:0cycw7/17:0cycw7/17:0cycw7) (SMP0121567, PW122875)

Organism: Pseudomonas aeruginosa
Category: Metabolite Pathway / Metabolic
Propagated by homology from SMP0001256

## Description
Phospholipids are membrane components in P. aeruginosa. All phospholipids contain sn-glycerol-3-phosphate esterified with fatty acids at the sn-1 and sn-2 positions. The reaction starts from a glycerone phosphate (dihydroxyacetone phosphate) produced in glycolysis. The glycerone phosphate is transformed into an sn-glycerol 3-phosphate (glycerol 3 phosphate) by NADPH-driven glycerol-3-phosphate dehydrogenase. sn-Glycerol 3-phosphate is transformed to a 1-acyl-sn-glycerol 3-phosphate (lysophosphatidic acid). This can be achieved by an sn-glycerol-3-phosphate acyltransferase that interacts either with a long-chain acyl-CoA or with an acyl-[acp]. The 1-acyl-sn-glycerol 3-phosphate is transformed into a 1,2-diacyl-sn-glycerol 3-phosphate (phosphatidic acid) through a 1-acylglycerol-3-phosphate O-acyltransferase. This compound is then converted into a CPD-diacylglycerol through a CTP phosphatidate cytididyltransferase. CPD-diacylglycerol can be transformed either into an L-1-phosphatidylserine or an L-1-phosphatidylglycerol-phosphate through a phosphatidylserine synthase or a phosphatidylglycerophosphate synthase, respectively. The L-1-phosphatidylserine transforms into L-1-phosphatidylethanolamine through a phosphatidylserine decarboxylase. On the other hand, L-1-phosphatidylglycerol-phosphate gets transformed into an L-1-phosphatidyl-glycerol through a phosphatidylglycerophosphatase. These 2 products combine to produce a cardiolipin and an ethanolamine. The L-1 phosphatidyl-glycerol can also interact with cardiolipin synthase resulting in a glycerol and a cardiolipin.

## Reactions
1. Dihydroxyacetone phosphate + Hydrogen Ion + NADPH => NADP + Glycerol 3-phosphate; catalysed by glycerol-3-phosphate dehydrogenase (aerobic); EC 1.1.1.94
2. CDP-DG(17:0cycw7/17:0cycw7) + Glycerol 3-phosphate => Cytidine monophosphate + Hydrogen Ion + PGP(17:0cycw7/17:0cycw7); EC 2.7.8.5
3. Water + PGP(17:0cycw7/17:0cycw7) => PG(17:0cycw7/17:0cycw7) + Phosphate; catalysed by phosphatidylglycerophosphatase
4. PG(18:1(9Z)/19:0cycw7) + PG(17:0cycw7/17:0cycw7) => Glycerol + CL(18:1(9Z)/19:0cycw7/17:0cycw7/17:0cycw7); catalysed by cardiolipin synthase (clsA); EC 2.7.8.-
5. acyl-[acp] + Glycerol 3-phosphate => a holo-[acyl-carrier protein] + LPA(18:1(9Z)/0:0); catalysed by Glycerol-3-phosphate acyltransferase (plsB); EC 2.3.1.15
6. LPA(18:1(9Z)/0:0) + acyl-[acp] => a holo-[acyl-carrier protein] + PA(18:1(9Z)/19:0cycw7); EC 2.3.1.51
7. Cytidine triphosphate + Hydrogen Ion + PA(18:1(9Z)/19:0cycw7) => Pyrophosphate + CDP-DG(18:1(9Z)/19:0cycw7)
8. L-Serine + CDP-DG(18:1(9Z)/19:0cycw7) => Cytidine monophosphate + Hydrogen Ion + PS(18:1(9Z)/19:0cycw7)
9. Hydrogen Ion + PS(18:1(9Z)/19:0cycw7) => PE(18:1(9Z)/19:0cycw7) + Carbon dioxide; catalysed by Phosphatidylserine decarboxylase proenzyme (psd)
10. PE(18:1(9Z)/19:0cycw7) + PG(17:0cycw7/17:0cycw7) => Ethanolamine + CL(18:1(9Z)/19:0cycw7/17:0cycw7/17:0cycw7)
11. LPA(18:1(9Z)/0:0) + 11,12-Methyleneoctadecanoyl-CoA => Coenzyme A + PA(18:1(9Z)/19:0cycw7)
12. Oleoyl-CoA + Glycerol 3-phosphate => Coenzyme A + LPA(18:1(9Z)/0:0); catalysed by Glycerol-3-phosphate acyltransferase (plsB)

## Linked pathways
Glycolysis and Pyruvate Dehydrogenase (SMP0000807) via Dihydroxyacetone phosphate

## Proteins
Cardiolipin synthase A (clsA, B7V5T6); acyl-[acp]; Phosphatidylserine decarboxylase proenzyme (psd, A6VD70); Glycerol-3-phosphate acyltransferase (plsB, B7V2U0)

## Metabolites
11,12-Methyleneoctadecanoyl-CoA; CDP-DG(17:0cycw7/17:0cycw7); CDP-DG(18:1(9Z)/19:0cycw7); CL(18:1(9Z)/19:0cycw7/17:0cycw7/17:0cycw7); Carbon dioxide; Coenzyme A; Cytidine monophosphate; Cytidine triphosphate; Dihydroxyacetone phosphate; Ethanolamine; Glycerol; Glycerol 3-phosphate; Hydrogen Ion; L-Serine; LPA(18:1(9Z)/0:0); NADP; NADPH; Oleoyl-CoA; PA(18:1(9Z)/19:0cycw7); PE(18:1(9Z)/19:0cycw7); PG(17:0cycw7/17:0cycw7); PG(18:1(9Z)/19:0cycw7); PGP(17:0cycw7/17:0cycw7); PS(18:1(9Z)/19:0cycw7); Phosphate; Pyrophosphate; Water; a holo-[acyl-carrier protein]

## References
PMID 17038190, PMID 28767643, PMID 8654980, PMID 10984043, PMID 19047519